Cardiolipin Biosynthesis CL(i-13:0/i-24:0/i-18:0/i-16:0) (SMP0060727, PW061677)

Organism: Homo sapiens
Category: Disease

Description:
Cardiolipin (CL) is an important component of the inner mitochondrial membrane where it constitutes about 20% of the total lipid composition. It is essential for the optimal function of numerous enzymes that are involved in mitochondrial energy metabolism. (Wikipedia) Cardiolipin biosynthesis occurs mainly in the mitochondria, but there also exists an alternative synthesis route for CDP-diacylglycerol that takes place in the endoplasmic reticulum. This second route may supplement this pathway. All membrane-localized enzymes are coloured dark green in the image. First, dihydroxyacetone phosphate (or glycerone phosphate) from glycolysis is used by the cytosolic enzyme glycerol-3-phosphate dehydrogenase [NAD(+)] to synthesize sn-glycerol 3-phosphate. Second, the mitochondrial outer membrane enzyme glycerol-3-phosphate acyltransferase esterifies an acyl-group to the sn-1 position of sn-glycerol 3-phosphate to form 1-acyl-sn-glycerol 3-phosphate (lysophosphatidic acid or LPA). Third, the enzyme 1-acyl-sn-glycerol-3-phosphate acyltransferase converts LPA into phosphatidic acid (PA or 1,2-diacyl-sn-glycerol 3-phosphate) by esterifying an acyl-group to the sn-2 position of the glycerol backbone. PA is then transferred to the inner mitochondrial membrane to continue cardiolipin synthesis. Fourth, magnesium-dependent phosphatidate cytidylyltransferase catalyzes the conversion of PA into CDP-diacylglycerol. Fifth, CDP-diacylglycerol--glycerol-3-phosphate 3-phosphatidyltransferase synthesizes phosphatidylglycerophosphate (PGP). Sixth, phosphatidylglycerophosphatase and protein-tyrosine phosphatase dephosphorylates PGP to form phosphatidylglycerol (PG). Last, cardiolipin synthase catalyzes the synthesis of cardiolipin by transferring a phosphatidyl group from a second CDP-diacylglycerol to PG. It requires a divalent metal cation cofactor. Newly synthesized cardiolipins undergo remodeling, a process carried out by the enzyme tafazzin. A mutated tafazzin gene disrupts this post-synthetic remodeling and causes Barth syndrome (BTHS), an X-linked human disease (PMID: 16973164). BTHS patients seem to lack acyl specificity and consequently, many potential cardiolipin species can exist (PMID: 16226238).

Steps:
1. NADH + Dihydroxyacetone phosphate + Hydrogen Ion => NAD + Glycerol 3-phosphate; enzyme: Glycerol-3-phosphate dehydrogenase [NAD(+)], cytoplasmic (GPD1)
2. Isotridecanoyl-CoA + Glycerol 3-phosphate => Coenzyme A + LPA(i-13:0/0:0); enzyme: Glycerol-3-phosphate acyltransferase 1, mitochondrial (GPAM)
3. Isotetracosanoyl-CoA + LPA(i-13:0/0:0) => Coenzyme A + PA(i-13:0/i-24:0); enzyme: 1-acyl-sn-glycerol-3-phosphate acyltransferase epsilon (AGPAT5)
4. Cytidine triphosphate + PA(i-13:0/i-24:0) => CDP-DG(i-13:0/i-24:0) + Pyrophosphate; enzyme: Phosphatidate cytidylyltransferase 2 (CDS2); EC 2.7.7.41
5. CDP-DG(i-13:0/i-24:0) + Glycerol 3-phosphate => Cytidine monophosphate + PGP(i-13:0/i-24:0); enzyme: CDP-diacylglycerol--glycerol-3-phosphate 3-phosphatidyltransferase, mitochondrial (PGS1); EC 2.7.8.5
6. Water + PGP(i-13:0/i-24:0) => PG(i-13:0/i-24:0) + Phosphate; enzyme: Phosphatidylglycerophosphatase and protein-tyrosine phosphatase 1 (PTPMT1)
7. CDP-DG(i-18:0/i-16:0) + PG(i-13:0/i-24:0) => Cytidine monophosphate + CL(i-13:0/i-24:0/i-18:0/i-16:0); enzyme: Cardiolipin synthase (CRLS1)

Linked pathways:
Glycolysis via Dihydroxyacetone phosphate

Proteins:
Phosphatidate cytidylyltransferase 2 (CDS2, O95674); Cardiolipin synthase (CRLS1, Q9UJA2); CDP-diacylglycerol--glycerol-3-phosphate 3-phosphatidyltransferase, mitochondrial (PGS1, Q32NB8); Glycerol-3-phosphate acyltransferase 1, mitochondrial (GPAM, Q9HCL2); Glycerol-3-phosphate dehydrogenase [NAD(+)], cytoplasmic (GPD1, P21695); Phosphatidylglycerophosphatase and protein-tyrosine phosphatase 1 (PTPMT1, Q8WUK0); 1-acyl-sn-glycerol-3-phosphate acyltransferase epsilon (AGPAT5, Q9NUQ2)

Metabolites:
CDP-DG(i-13:0/i-24:0); CDP-DG(i-18:0/i-16:0); CL(i-13:0/i-24:0/i-18:0/i-16:0); Coenzyme A; Cytidine monophosphate; Cytidine triphosphate; Dihydroxyacetone phosphate; Glycerol 3-phosphate; Hydrogen Ion; Isotetracosanoyl-CoA; Isotridecanoyl-CoA; LPA(i-13:0/0:0); NAD; NADH; PA(i-13:0/i-24:0); PG(i-13:0/i-24:0); PGP(i-13:0/i-24:0); Phosphate; Pyrophosphate; Water

References:
PMID 16678169, PMID 21173190, PMID 22409430, PMID 18238778, PMID 16460752, PMID 24549054, PMID 7772607, PMID 14702039, PMID 17974005